Aminosugar metabolism in Escherichia coli KTE161
Subsystem of AGORA2 Escherichia coli KTE161, a genome-scale metabolic model of Escherichia coli KTE161, version 2.01. It holds 18 reactions and 34 genes.

- N-acetylneuraminate → N-acetyl-D-mannosamine + Pyruvate in the cytosol. N-Acetylneuraminate lyase (EC 4.1.3.3), encoded by (A31G_RS19525 or WP_000224714.1) or (WP_000224714.1 or A31G_RS19525).
- N-acetyl-D-mannosamine + ATP → N-acetyl-D-mannosamine 6-phosphate(2-) + ADP + H+ in the cytosol. N-Acetyl-D-Mannosamine Kinase (EC 2.7.1.60), encoded by WP_000209011.1 or A31G_RS19540.
- N-acetyl-D-mannosamine 6-phosphate(2-) ⇌ N-acetyl-D-glucosamine 6-phosphate(2-) in the cytosol. N-acetylmannosamine 6-phosphate epimerase (EC 5.1.3.9), encoded by WP_000859648.1 or A31G_RS19535 or A31G_RS14050.
- N-acetyl-D-glucosamine 6-phosphate(2-) ⇌ N-Acetyl-D-glucosamine 1-phosphate in the cytosol. Phosphoacetylglucosamine Mutase (EC 5.4.2.3), encoded by A31G_RS13395 or WP_000090611.1 or WP_000816471.1.
- N-Acetyl-D-glucosamine 1-phosphate + H+ + UTP → Diphosphate + UDP-N-acetyl-alpha-D-glucosamine(2-) in the cytosol. UDP-N-Acetylglucosamine Diphosphorylase (EC 2.7.7.23), encoded by 1182733.3.1326_5_4.peg.
- UDP-N-acetyl-alpha-D-glucosamine(2-) ⇌ UDP-N-acetyl-D-mannosamine in the cytosol. UDP-N-acetylglucosamine 2-epimerase (EC 5.1.3.14), encoded by WP_001340422.1 or A31G_RS16555.
- H2O + 2 NAD+ + UDP-N-acetyl-D-mannosamine → 3 H+ + 2 NADH + UDP-N-acetyl-D-mannosaminouronate in the cytosol. UDP-N-acetyl-D-mannosamine oxidoreductase (EC 1.1.1.336), encoded by WP_000006621.1 or A31G_RS16550.
- H2O + UDP-N-acetyl-alpha-D-glucosamine(2-) ⇌ N-acetyl-D-mannosamine + H+ + UDP in the cytosol. UDP-N-acetyl-D-glucosamine 2-epimerase (Hydrolysis) (EC 3.2.1.183, 5.1.3.14, 5.1.3.7), encoded by WP_001340422.1 or A31G_RS16555.
- N-acetyl-D-mannosamine + phosphate ⇌ N-acetyl-D-mannosamine 6-phosphate(2-) + H2O in the cytosol. N-Acetyl-D-mannosamine 6-phosphate hydrolase, encoded by WP_001373153.1.
- UDP-N-acetyl-alpha-D-glucosamine(2-) ⇌ UDP-N-acetyl-D-galactosamine(2-) in the cytosol. UDP-N-Acetylglucosamine 4-Epimerase (EC 5.1.3.7), encoded by A31G_RS09250 or (A31G_RS09250 or A31G_RS02595 or A31G_RS02605 or WP_001265438.1).
- (R)-3-Hydroxytetradecanoyl-[acyl-carrier protein] + UDP-N-acetyl-alpha-D-glucosamine(2-) ⇌ acyl carrier protein + UDP-3-O-(3-hydroxytetradecanoyl)-N-acetylglucosamine in the cytosol. UDP-N-acetylglucosamine acyltransferase (EC 2.3.1.129), encoded by A31G_RS12455 or WP_000565966.1.
- Phosphoenolpyruvate + UDP-N-acetyl-alpha-D-glucosamine(2-) ⇌ phosphate + UDP-N-acetyl-3-O-(1-carboxyvinyl)-D-glucosamine in the cytosol. UDP-N-acetylglucosamine 1-carboxyvinyltransferase (EC 2.5.1.7), encoded by A31G_RS19705 or WP_000357259.1.
- N-acetyl-D-glucosamine 6-phosphate(2-) + H2O → Acetate + D-Glucosamine 6-phosphate in the cytosol. N-Acetylglucosamine-6-Phosphate Deacetylase (EC 3.5.1.25), encoded by A31G_RS09635 or WP_001573338.1 or WP_001326623.1.
- D-Glucosamine 6-phosphate + H2O → D-Fructose 6-phosphate + Ammonium in the cytosol. Glucosamine-6-Phosphate Deaminase (EC 3.5.99.6), encoded by WP_000766900.1 or A31G_RS09630 or WP_001237071.1.
- D-Fructose 6-phosphate + L-glutamine → D-Glucosamine 6-phosphate + L-glutamate in the cytosol. Glutamine-Fructose-6-Phosphate Transaminase (EC 2.6.1.16), encoded by 1182733.3.1325.peg.
- N,N-diacetylchitobiose + H2O ⇌ 2 N-acetyl-D-glucosamine in the cytosol. Hexosaminidase (EC 3.2.1.52), encoded by WP_000529320.1.
- UDP-glucosamine ⇌ UDP-galactosamine in the cytosol. UDPglucosamine 4-epimerase, encoded by A31G_RS09250 or A31G_RS02605 or A31G_RS02595 or WP_001265438.1.
- ATP + D-Glucosamine → ADP + D-Glucosamine 6-phosphate + H+ in the cytosol. Hexokinase (D-Glucosamine:ATP) (EC 2.7.1.1, 2.7.1.8), encoded by WP_001208118.1 or A31G_RS02010.

Genes: A31G_RS13395, WP_000090611.1, WP_000816471.1, A31G_RS19525, WP_000224714.1, A31G_RS09635, WP_001573338.1, WP_001326623.1, WP_000529320.1, WP_000859648.1, A31G_RS19535, A31G_RS14050, WP_000209011.1, A31G_RS19540, WP_001373153.1, A31G_RS09250, A31G_RS02605, A31G_RS02595, WP_001265438.1, WP_000766900.1, A31G_RS09630, WP_001237071.1, 1182733.3.1325.peg, WP_001208118.1, A31G_RS02010, WP_000006621.1, A31G_RS16550, WP_001340422.1, A31G_RS16555, A31G_RS12455, WP_000565966.1, A31G_RS19705, WP_000357259.1, 1182733.3.1326_5_4.peg